Path2Models BMID000000142804: Peptidoglycan biosynthesis
Organism: Enterococcus sp. 7L76
13 reactions and 9 genes.
The model assigns no subsystems; reactions are grouped by the KEGG pathway of their KEGG reaction, so a group may be only a fragment of its pathway. Arrows are two-way because the pipeline did not curate directions.

- H(+) + UDP-N-acetylmuramoyl-L-alanyl-D-glutamyl-6-carboxy-L-lysyl-D-alanyl-D-alanine + ADP + phosphate <=> UDP-N-acetylmuramoyl-L-alanyl-D-gamma-glutamyl-meso-2,6-diaminoheptanedioate(4-) + ATP + D-alanyl-D-alanine in the intracellular. UDP-N-acetylmuramoyl-L-alanyl-D-glutamyl-meso-2,6-diaminoheptanedioate:D-alanyl-D-alanine ligase(ADP-forming) (EC 6.3.2.10, 6.3.2.15), encoded by ENT_22470.
- H(+) + ADP + UDP-N-acetyl-alpha-D-muramoyl-L-alanyl-gamma-D-glutamyl-L-lysyl-D-alanyl-D-alanine + phosphate <=> ATP + D-alanyl-D-alanine + UDP-N-acetylmuramoyl-L-alanyl-D-gamma-glutamyl-L-lysine(3-) in the intracellular. UDP-N-acetylmuramoyl-L-alanyl-D-glutamyl-L-lysine:alanyl-D-alanine ligase (ADP-forming) (EC 6.3.2.10), encoded by ENT_22470.
- H(+) + UDP-N-acetylmuramoyl-L-alanyl-D-gamma-glutamyl-meso-2,6-diaminoheptanedioate(4-) + ADP + phosphate <=> ATP + meso-2,6-diaminopimelic acid dizwitterion + UDP-N-acetylmuramoyl-L-alanyl-D-glutamate(4-) in the intracellular. UDP-N-acetylmuramoyl-L-alanyl-D-glutamate:(L)-meso-2,6-diaminoheptanedioate gamma-ligase (ADP-forming) (EC 6.3.2.13), encoded by ENT_17630.
- H(+) + ADP + phosphate + UDP-N-acetylmuramoyl-L-alanyl-D-glutamate(4-) <=> UDP-N-acetylmuramoyl-L-alaninate(3-) + ATP + D-glutamate in the intracellular. UDP-N-acetylmuramoyl-L-alanine:D-glutamate ligase(ADP-forming) (EC 6.3.2.9), encoded by ENT_20940.
- H(+) + UDP-N-acetylmuramoyl-L-alaninate(3-) + ADP + phosphate <=> ATP + L-alanine zwitterion + UDP-N-acetyl-alpha-D-muramate in the intracellular. UDP-N-acetylmuramate:L-alanine ligase (ADP-forming) (EC 6.3.2.8), encoded by ENT_12560.
- H(+) + NADH(2-) + UDP-N-acetyl-3-O-(1-carboxylatovinyl)-alpha-D-glucosamine <=> UDP-N-acetyl-alpha-D-muramate + NAD(+) in the intracellular. UDP-N-acetylmuramate:NADP+ oxidoreductase (EC 1.1.1.158), encoded by ENT_17020.
- H(+) + UDP-N-acetyl-3-O-(1-carboxylatovinyl)-alpha-D-glucosamine + NADPH <=> NADP(+) + UDP-N-acetyl-alpha-D-muramate in the intracellular. UDP-N-acetylmuramate:NADP+ oxidoreductase (EC 1.1.1.158), encoded by ENT_17020.
- H2O + Undecaprenyl diphosphate <=> H(+) + ditrans,octacis-undecaprenyl phosphate + phosphate in the intracellular. undecaprenyl-diphosphate phosphohydrolase (EC 3.6.1.27), encoded by ENT_16520.
- undecaprenyldiphosphonato-N-acetylmuramoyl-L-alanyl-D-gamma-glutamyl-L-lysyl-D-alanyl-D-alanine + UMP(2-) <=> UDP-N-acetyl-alpha-D-muramoyl-L-alanyl-gamma-D-glutamyl-L-lysyl-D-alanyl-D-alanine + ditrans,octacis-undecaprenyl phosphate in the intracellular. UDPMurAc(oyl-L-Ala-D-gamma-Glu-L-Lys-D-Ala-D-Ala):undecaprenyl-phosphate phospho-N-acetylmuramoyl-pentapeptide-transferase (EC 2.7.8.13), encoded by ENT_20950.
- UDP-N-acetylmuramoyl-L-alanyl-D-glutamyl-6-carboxy-L-lysyl-D-alanyl-D-alanine + ditrans,octacis-undecaprenyl phosphate <=> N-acetylmuramoyl-L-alanyl-D-glutamyl-meso-2,6-diaminopimelyl-D-alanyl-D-alanine-diphosphoundecaprenol + UMP(2-) in the intracellular. UDP-N-acetylmuramoyl-L-alanyl-gamma-D-glutamyl-meso-2,6-diaminopimeloyl-D-alanyl-D-alanine:undecaprenyl-phosphate phospho-N-acetylmuramoyl-pentapeptide-transferase (EC 2.7.8.13), encoded by ENT_20950.
- H(+) + N-acetylmuramoyl-L-alanyl-D-glutamyl-meso-2,6-diaminopimelyl-D-alanyl-D-alanine-diphosphoundecaprenyl-N-acetylglucosamine + UDP <=> N-acetylmuramoyl-L-alanyl-D-glutamyl-meso-2,6-diaminopimelyl-D-alanyl-D-alanine-diphosphoundecaprenol + UDP-N-acetyl-alpha-D-glucosamine(2-) in the intracellular. UDP-N-acetyl-D-glucosamine:undecaprenyl-diphospho-N-acetylmuramoyl-L-alanyl-gamma-D-glutamyl-meso-2,6-diaminopimeloyl-D-alanyl-D-alanine 4-beta-N-acetylglucosaminlytransferase (EC 2.4.1.227), encoded by ENT_20930.
- UDP-N-acetyl-alpha-D-glucosamine(2-) + phosphoenolpyruvate <=> UDP-N-acetyl-3-O-(1-carboxylatovinyl)-alpha-D-glucosamine + phosphate in the intracellular. Phosphoenolpyruvate:UDP-N-acetyl-D-glucosamine 1-carboxyvinyl-transferase (EC 2.5.1.7), encoded by ENT_17810.
- H(+) + undecaprenyldiphosphonato-N-acetyl-(N-acetylglucosaminyl)muramoyl-L-alanyl-gamma-D-glutamyl-L-lysyl-D-alanyl-D-alanine + UDP <=> undecaprenyldiphosphonato-N-acetylmuramoyl-L-alanyl-D-gamma-glutamyl-L-lysyl-D-alanyl-D-alanine + UDP-N-acetyl-alpha-D-glucosamine(2-) in the intracellular. UDP-N-acetyl-D-glucosamine:N-acetyl-alpha-D-muramyl(oyl-L-Ala-gamma-D-Glu-L-Lys-D-Ala-D-Ala)-diphosphoundecaprenol 4-beta-N-acetylglucosaminlytransferase (EC 2.4.1.227), encoded by ENT_20930.